Carbohydrates MannoseFructoseMetabolism in an organism or community that the file does not name
Subsystem of iPfal17 (maureencarey/paradigm), a genome-scale metabolic model of an organism or community that the file does not name. It holds 9 reactions and 9 genes.

1. hexokinase, EC 2.7.1.1
   ATP + D_Glucose => ADP + D Glucose 6 phosphate + H  (cytoplasm)
   Genes: PFF1155w

2. hexokinase, EC 2.7.1.1
   ATP + D_Fructose => ADP + D Fructose 6 phosphate + H  (cytoplasm)
   Genes: PFF1155w

3. Mannose-6-phosphate isomerase, EC 5.3.1.8
   D Mannose 6 phosphate <=> D Fructose 6 phosphate  (cytoplasm)
   Genes: MAL8P1_156

4. GDP-L-fucose synthase, EC 1.1.1.271
   GDP 4 dehydro 6 deoxy D mannose + H + Nicotinamide adenine dinucleotide phosphate reduced => GDP L fucose + NADP+  (cytoplasm)
   Genes: PF10_0137

5. GDP-mannose 4,6-dehydratase, EC 4.2.1.47
   GDP D mannose => GDP 4 dehydro 6 deoxy D mannose + H2O  (cytoplasm)
   Genes: PF08_0077

6. hexokinase, EC 2.7.1.1
   ATP + D_Mannose => ADP + H + D Mannose 6 phosphate  (cytoplasm)
   Genes: PFF1155w

7. Phosphomannomutase, EC 5.4.2.8
   D Mannose 1 phosphate <=> D Mannose 6 phosphate  (cytoplasm)
   Genes: PF10_0169

8. Mannose 1 phosphate guanylyltransferase, EC 2.7.7.13
   GTP + H + D Mannose 1 phosphate => GDP D mannose + Diphosphate  (cytoplasm)
   Genes: (PF14_0774) or (PFL0675c)

9. Phosphofructokinase, EC 2.7.1.11
   ATP + tag6p_D => ADP + H + tagdp_D  (cytoplasm)
   Genes: (PF11_0294) or (PFI0755c)

Genes: PFF1155w, PF10_0137, PF08_0077, MAL8P1_156, PF10_0169, PF14_0774, PFL0675c, PF11_0294, PFI0755c